One subsystem of 11172 (SBRG/Pseudomonas_putida_GEMs), a genome-scale metabolic model of an organism or community that the file does not name: 10 reactions and 14 genes.
The model file names no subsystems; reactions are grouped by the subsystem or pathway that their identifiers have in BiGG, VMH, KEGG or MetaCyc, so a group may be only a fragment of its pathway.

reaction | equation | compartment | EC | gene rule | PMID
alanine racemase | L-Alanine <=> D-Alanine | cytosol | 5.1.1.1 | 12633_03254 or 12633_05387 | -
D Amino acid dehydrogenase | D-Alanine + FAD + H2O => FADH2 + Ammonium + Pyruvate | cytosol | 1.4.99.1 | PP_5270 | -
L alanine transaminase | 2-Oxoglutarate + L-Alanine <=> L-Glutamate + Pyruvate | cytosol | 2.6.1.2 | 12633_01431 or 12633_00874 | -
aspartate transaminase | 2-Oxoglutarate + L-Aspartate <=> L-Glutamate + Oxaloacetate | cytosol | 2.6.1.1 | PP_1972 | -
Aspartate racemase | D-Aspartate => L-Aspartate | cytosol | 5.1.1.13 | CD630_22540 | -
asparagine synthase glutamine hydrolysing | L-Aspartate + ATP + L-Glutamine + H2O => AMP + L-Asparagine + L-Glutamate + H+ + Diphosphate | cytosol | 6.3.5.4 | PP_1750 | -
L asparaginase | L-Asparagine + H2O => L-Aspartate + Ammonium | cytosol | 3.5.1.1 | 12633_00539 or 12633_03452 or 12633_04266 | -
L aspartate oxidase | L-Aspartate + H2O + O2 => Hydrogen peroxide + Ammonium + Oxaloacetate | cytosol | 1.4.3.16 | PP_1426 | -
L aspartase | L-Aspartate => Fumarate + Ammonium | cytosol | 4.3.1.1 | 12633_05452 | -
L asparaginase | L-Asparagine + H2O => L-Aspartate + Ammonium | compartment p | 3.5.1.1 | ansB | -

Genes: 12633_03254, 12633_05387, 12633_01431, 12633_00874, 12633_00539, 12633_03452, 12633_04266, PP_1750, PP_1426, 12633_05452, PP_1972, PP_5270, CD630_22540, ansB

Subsystem: Alanine and Aspartate Metabolism